Transport, Nuclear in Saccharomyces cerevisiae S288C
Subsystem of iND750_with_groups (cnapy-org/metabolic-pathway-maps), a genome-scale metabolic model of Saccharomyces cerevisiae S288C. It holds 23 reactions.

- CO2 [nucleus] ⇌ CO2 [cytosol]. CO2 nuclear transport via diffusion, no gene assigned.
- UMP [cytosol] ⇌ UMP [nucleus]. UMP nuclear transport, no gene assigned.
- Phosphatidyl 1D myo 4 inositol yeast specific [cytosol] ⇌ Phosphatidyl 1D myo 4 inositol yeast specific [nucleus]. Phosphatidyl 1D myo 4 inositol nuclear transport  yeast specific, no gene assigned.
- S-Adenosyl-L-methionine [cytosol] ⇌ S-Adenosyl-L-methionine [nucleus]. S-Adenosyl-L-methionine transport, nucleus, no gene assigned.
- 2-Oxoglutarate [cytosol] + H+ [cytosol] ⇌ H+ [nucleus] + 2-Oxoglutarate [nucleus]. 2 oxoglutarate nuclear transport via proton symport, no gene assigned.
- CDP [cytosol] ⇌ CDP [nucleus]. CDP nuclear transport, no gene assigned.
- N-Carbamoyl-L-aspartate [nucleus] ⇌ N-Carbamoyl-L-aspartate [cytosol]. N carbomoyl L aspartate transport  diffusion, no gene assigned.
- DCDP [cytosol] ⇌ DCDP [nucleus]. DCDP nuclear transport, no gene assigned.
- GDP [cytosol] ⇌ GDP [nucleus]. GDP nuclear transport, no gene assigned.
- 2-Octaprenyl-6-hydroxyphenol (5 repeating units) [cytosol] ⇌ 2-Octaprenyl-6-hydroxyphenol (5 repeating units) [nucleus]. 2OHPH 5tn, no gene assigned.
- (S)-Dihydroorotate [cytosol] ⇌ (S)-Dihydroorotate [nucleus]. DHORtn, no gene assigned.
- H2O [nucleus] ⇌ H2O [cytosol]. H2O transport  nuclear, no gene assigned.
- L-Aspartate [cytosol] + H+ [cytosol] ⇌ H+ [nucleus] + L-Aspartate [nucleus]. Aspartate nuclear transport via proton symport, no gene assigned.
- Phosphate [cytosol] + H+ [cytosol] ⇌ Phosphate [nucleus] + H+ [nucleus]. Phosphate nuclear transport via proton symport, no gene assigned.
- DGDP [cytosol] ⇌ DGDP [nucleus]. DGDP nuclear transport, no gene assigned.
- Phosphatidyl 1D myo inositol yeast specific [cytosol] ⇌ Phosphatidyl 1D myo inositol yeast specific [nucleus]. Phosphatidyl 1D myo insoitol nuclear transport  yeast specific, no gene assigned.
- DUMP [cytosol] ⇌ DUMP [nucleus]. DUMP nuclear transport, no gene assigned.
- H+ [cytosol] + L-Glutamine [cytosol] ⇌ L-Glutamine [nucleus] + H+ [nucleus]. Glutamine nuclear transport via proton symport, no gene assigned.
- L-Glutamate [cytosol] + H+ [cytosol] ⇌ L-Glutamate [nucleus] + H+ [nucleus]. Glutamate nuclear transport via proton symport, no gene assigned.
- S-Adenosyl-L-homocysteine [cytosol] ⇌ S-Adenosyl-L-homocysteine [nucleus]. S-Adenosylhomocysteine transport, nucleus, no gene assigned.
- DADP [cytosol] ⇌ DADP [nucleus]. DADP nuclear transport, no gene assigned.
- Carbamoyl phosphate [cytosol] ⇌ Carbamoyl phosphate [nucleus]. Carbamoyl phosphate nuclear transport via diffusion, no gene assigned.
- 2-Octaprenyl-6-methoxyphenol (5 repeating units) [cytosol] ⇌ 2-Octaprenyl-6-methoxyphenol (5 repeating units) [nucleus]. 2OMPH 5tn, no gene assigned.